Genome-scale model of Yarrowia lipolytica W29 (yhong075-sketch/iyali26_gem): Oxidative phosphorylation
Organism: Yarrowia lipolytica
10 reactions and 63 genes.

reaction | equation | compartment | EC | gene rule | PMID
R419: inorganic diphosphatase | H2O + diphosphate -> 2 phosphate | cytoplasm | 3.6.1.1 | YALI1_C16485g or COBRAProtein444 | -
R420: inorganic diphosphatase | H2O + diphosphate -> 2 phosphate | mitochondria | 3.6.1.1 | YALI1_C16485g or COBRAProtein444 | -
R573: NADH:ubiquinone oxidoreductase | NADH + ubiquinone-9 -> NAD + ubiquinol-9 | mitochondria | 1.6.5.9 | NDH2 | - Closed in the default model.
R1977: FAD:ubiquinone oxidoreductase | ubiquinone-9 + FADH2 -> ubiquinol-9 + FAD | mitochondria | 1.3.8.6 | COBRAProtein984 | -
R171: ATP synthase | 4 H+_p+1 [cytoplasm] + phosphate [mitochondria] + ADP [mitochondria] -> H2O [mitochondria] + 4 H+_p+1 [mitochondria] + ATP [mitochondria] | several | 3.6.3.14, 7.1.2.2 | COBRAProtein192 and COBRAProtein193 and COBRAProtein194 and COBRAProtein205 and COBRAProtein204 and COBRAProtein202 and COBRAProtein200 and COBRAProtein199 and COBRAProtein196 and COBRAProtein206 and COBRAProtein195 and COBRAProtein207 | -
R303: ferrocytochrome-c:hydrogen-peroxide oxidoreductase | 2 ferrocytochrome c + hydrogen peroxide + 2 H+_p+1 -> 2 ferricytochrome c + 2 H2O | mitochondria | 1.11.1.5 | COBRAProtein2 and COBRAProtein312 | -
R305: ubiquinol-9:cytochrome-c reductase (complex III) | 2 ferricytochrome c [mitochondria] + 2 H+_p+1 [mitochondria] + ubiquinol-9 [mitochondria] -> 2 ferrocytochrome c [mitochondria] + 4 H+_p+1 [cytoplasm] + ubiquinone-9 [mitochondria] | several | 7.1.1.8 | COBRAProtein324 and YALI1_A14736g and COBRAProtein330 and YALI1_A03322g and YALI1_F32010g and YALI1_B02487g and YALI1_C17100g and YALI1_F02758g and YALI1_A17570g and COBRAProtein332 and COBRAProtein2 | -
R570: NADH dehydrogenase, cytosolic/mitochondrial | H+_p+1 [cytoplasm] + NADH [cytoplasm] + ubiquinone-9 [mitochondria] -> NAD [cytoplasm] + ubiquinol-9 [mitochondria] | several | 1.6.5.9 | NDH2 | -
R304: ferrocytochrome-c:oxygen oxidoreductase | 8 H+_p+1 [mitochondria] + 4 ferrocytochrome c [mitochondria] + oxygen [mitochondria] -> 4 H+_p+1 [cytoplasm] + 2 H2O [mitochondria] + 4 ferricytochrome c [mitochondria] | several | 1.7.2.1, 1.9.3.1 | COBRAProtein1048 and COBRAProtein314 and COBRAProtein313 and YALI1_E23635g and YALI1_F05089g and COBRAProtein316 and COBRAProtein317 and COBRAProtein323 and YALI1_E19902g | -
R2062: NADH:ubiquinone oxidoreductase | NADH [mitochondria] + ubiquinone-9 [mitochondria] + 4 H+_p+1 [mitochondria] -> NAD [mitochondria] + ubiquinol-9 [mitochondria] + 4 H+_p+1 [cytoplasm] | several | 1.6.5.9, 1.6.99.3, 7.1.1.2 | COBRAProtein508 and COBRAProtein509 and YALI1_B19507g and YALI1_B26679g and YALI1_C04281g and COBRAProtein513 and YALI1_D06302g and YALI1_D07089g and YALI1_D09203g and YALI1_D18037g and YALI1_D24109g and COBRAProtein518 and COBRAProtein520 and COBRAProtein521 and YALI1_F01456g and COBRAProtein523 and YALI1_F09003g and YALI1_F22993g and COBRAProtein526 and COBRAProtein528 and COBRAProtein529 and COBRAProtein530 and COBRAProtein531 and COBRAProtein532 and COBRAProtein533 and COBRAProtein534 | -